Model Exported from COBRA Toolbox (SBRCNottingham/CnecatorGSM): Purine metabolism
Organism: Cupriavidus necator H16
17 reactions and 19 genes.
The model file names no subsystems; reactions are grouped by the subsystem or pathway that their identifiers have in BiGG, VMH, KEGG or MetaCyc, so a group may be only a fragment of its pathway.

- H2O + NAD+ + IMP ⇌ NADH + XMP + H+ in the cytosol. IMP-DEHYDROG-RXN (EC 1.1.1.205), encoded by guaB [H16_A2030] or h16_A0062 [H16_A0062].
- dADP + H+ + phosphoenolpyruvate → dATP + pyruvate in the cytosol. RXN-14192 (EC 2.7.1.40), encoded by pyk1 [H16_A0567] or pyk2 [H16_A3602] or pyk3 [H16_B0961].
- ATP + dADP ⇌ ADP + dATP in the cytosol. DADPKIN-RXN (EC 2.7.4.6), encoded by ndk [H16_A2368].
- ATP + H2O + L-glutamine + XMP → AMP + diphosphate + L-glutamate + GMP + 2 H+ in the cytosol. GMP-SYN-GLUT-RXN (EC 6.3.5.2), encoded by h16_A1627 [H16_A1627] or h16_A1917 [H16_A1917] or guaA [H16_A2028].
- AMP + H2O → adenine + M RIBOSE 5P in the cytosol. AMP-NUCLEOSID-RXN (EC 3.2.2.4), encoded by amn [H16_B0070].
- ATP + adenosine → AMP + ADP + H+ in the cytosol. ADENOSINE-KINASE-RXN (EC 2.7.1.20), no gene assigned.
- 10-formyl-tetrahydrofolate mono-L-glutamate + 5-amino-1-(5-phospho-D-ribosyl)imidazole-4-carboxamide ⇌ 5-formamido-1-(5-phospho-D-ribosyl)-imidazole-4-carboxamide + 5,6,7,8-tetrahydrofolate in the cytosol. AICARTRANSFORM-RXN (EC 2.1.2.3), encoded by purH [H16_A0501].
- AMP + ATP ⇌ 2 ADP in the cytosol. ADENYL-KIN-RXN (EC 2.7.4.3), encoded by adk [H16_A0603].
- 10-formyl-tetrahydrofolate mono-L-glutamate + N1-(5-phospho-β-D-ribosyl)glycinamide → N2-formyl-N1-(5-phospho-β-D-ribosyl)glycinamide + 5,6,7,8-tetrahydrofolate + H+ in the cytosol. GART-RXN (EC 2.1.2.2), encoded by purN [H16_A3042].
- N2-formyl-N1-(5-phospho-β-D-ribosyl)glycinamide + ATP + H2O + L-glutamine → phosphate + L-glutamate + ADP + 2-(formamido)-N1-(5-phospho-β-D-ribosyl)acetamidine + H+ in the cytosol. FGAMSYN-RXN (EC 6.3.5.3), encoded by purL [H16_A1511].
- ATP + 2-(formamido)-N1-(5-phospho-β-D-ribosyl)acetamidine → phosphate + ADP + H+ + 5-amino-1-(5-phospho-β-D-ribosyl)imidazole in the cytosol. AIRS-RXN (EC 6.3.3.1), encoded by purM [H16_A3077].
- CO2 + 5-amino-1-(5-phospho-β-D-ribosyl)imidazole → 5-amino-1-(5-phospho-D-ribosyl)imidazole-4-carboxylate + 2 H+ in the cytosol. AIRCARBOXY-RXN (EC 4.1.1.21), encoded by purE [H16_A0570] and purK [H16_A0571].
- ATP + dCDP ⇌ ADP + dCTP in the cytosol. DCDPKIN-RXN (EC 2.7.4.6), encoded by ndk [H16_A2368].
- ATP + dTDP ⇌ ADP + dTTP in the cytosol. DTDPKIN-RXN (EC 2.7.4.6), encoded by ndk [H16_A2368].
- ATP + dGDP → ADP + dGTP in the cytosol. DGDPKIN-RXN (EC 2.7.4.6), encoded by ndk [H16_A2368].
- ATP + UDP ⇌ UTP + ADP in the cytosol. UDPKIN-RXN (EC 2.7.4.6), encoded by ndk [H16_A2368].
- GTP + IMP + L-aspartate → GDP + phosphate + adenylo-succinate + 2 H+ in the cytosol. ADENYLOSUCCINATE-SYNTHASE-RXN (EC 6.3.4.4), encoded by purA1 [H16_A2354] or purA2 [H16_B1994].